1262915.0 (lanl/friendlyNets): Pyruvate metabolism
Organism: Phascolarctobacterium sp. CAG:266
6 reactions and 6 genes.
The model file names no subsystems; reactions are grouped by the subsystem or pathway that their identifiers have in BiGG, VMH, KEGG or MetaCyc, so a group may be only a fragment of its pathway.

1. (S)-lactaldehyde:NAD+ oxidoreductase (rxn01053_c0), EC 1.2.1.-, 1.2.1.21, 1.2.1.22
   L-Lactaldehyde + H2O + NAD <=> NADH + 2 H+ + L-Lactate  (cytosol)
   Genes: CDB34550.1

2. (S)-Lactate:ferricytochrome-c 2-oxidoreductase (rxn00145_c0), EC 1.1.2.3
   2 Cytochrome c3+ + L-Lactate <=> 2 Cytochrome c2+ + Pyruvate + 2 H+  (cytosol)
   Genes: CDB35805.1 or CDB35804.1

3. ATP:pyruvate,water phosphotransferase (rxn00147_c0), EC 2.7.9.2
   H2O + ATP + Pyruvate => Phosphate + AMP + Phosphoenolpyruvate + 3 H+  (cytosol)
   Genes: CDB35063.1

4. (R)-S-Lactoylglutathione methylglyoxal-lyase (isomerizing) (rxn01834_c0), EC 4.4.1.5
   (R)-S-Lactoylglutathione <=> GSH + 2-Oxopropanal  (cytosol)
   Genes: CDB35298.1

5. (S)-Malate:(acceptor) oxidoreductase (rxn00935_c0), EC 1.1.5.4
   FAD + H+ + L-Malate => Oxaloacetate + FADH2  (cytosol)

6. oxaloacetate carboxy-lyase (pyruvate-forming) (rxn00162_c0), EC 1.1.1.38, 1.1.1.40, 4.1.1.112
   Oxaloacetate + H+ => CO2 + Pyruvate  (cytosol)
   Genes: CDB35964.1

Genes: CDB35063.1, CDB35964.1, CDB35805.1, CDB35804.1, CDB34550.1, CDB35298.1